Ascorbate and aldarate metabolism in Pseudomonas putida KT2440
Subsystem of RA3 (SystemsBioinformatics/pub-data), a genome-scale metabolic model of Pseudomonas putida KT2440. It holds 9 reactions and 15 genes.

reaction | equation | compartment | EC | gene rule | PMID
R02526: L-Arabinono-1,4-lactone lactonohydrolase | H2O + L-Arabinono-1,4-lactone <=> L-Arabinonate | system | 3.1.1.15 | PP_1170 or PP_3180 | -
R02933: L-Gulono-1,4-lactone lactonohydrolase | H2O + L-Gulono-1,4-lactone <=> L-Gulonate | system | 3.1.1.17, 3.1.1.25 | PP_1170 | -
R02957: D-Glucuronolactone:NAD+ oxidoreductase | 2 H2O + NAD+ + D-Glucuronolactone <=> NADH + H+ + D-Glucarate | system | 1.2.1.3 | PP_2487 or PP_3646 or PP_1948 or PP_5372 or PP_2694 or PP_5120 or PP_5258 | -
R02752: D-Glucarate hydro-lyase | D-Glucarate <=> H2O + 5-Dehydro-4-deoxy-D-glucarate | system | 4.2.1.40 | PP_4757 | -
R02279: 5-Dehydro-4-deoxy-D-glucarate hydro-lyase (decarboxylating) | 5-Dehydro-4-deoxy-D-glucarate <=> H2O + CO2 + 2,5-Dioxopentanoate | system | 4.2.1.41 | PP_3599 | -
R05608: galactarate hydro-lyase (5-dehydro-4-deoxy-D-glucarate-forming) | D-Galactarate <=> H2O + 5-Dehydro-4-deoxy-D-glucarate | system | 4.2.1.42 | PP_2834 or PP_3601 | -
R08056: D-glucarate hydro-lyase | D-Glucarate <=> H2O + 2-Dehydro-3-deoxy-D-glucarate | system | 4.2.1.40 | PP_4757 | -
R07674: beta-L-galactose-1-phosphate phosphohydrolase | H2O + beta-L-Galactose 1-phosphate <=> Orthophosphate + L-Galactose | system | 3.1.3.93 | PP_3157 | -
R10841: D-galacturonate:NAD+ 1-oxidoreductase | NAD+ + D-Galacturonate => NADH + H+ + D-Galactaro-1,5-lactone | system | 1.1.1.203 | PP_1171 | -